Miscellaneous in Lactobacillus buchneri NRRL B 30929
Subsystem of AGORA2 Lactobacillus buchneri NRRL B 30929, a genome-scale metabolic model of Lactobacillus buchneri NRRL B 30929, version 2.01. It holds 12 reactions and 30 genes.
Reactions are grouped by the subsystem they have in other AGORA2 strains.

reaction | equation | compartment | EC | gene rule | PMID
AMDH: Amide hydrolase | Amide + H2O ⇌ R total + Ammonium | cytoplasm | - | WP_013729106.1 or LBUC_RS09955 or LBUC_RS12055 or LBUC_RS00870 or WP_013727325.1 or LBUC_RS01100 or WP_013728734.1 or LBUC_RS10115 | -
GLYALDPP: D-Glyceraldehyde 3-phosphate phosphatase | L-arginine + Glyceraldehyde 3-phosphate ⇌ H+ + L-N2-(2-Carboxyethyl)arginine + phosphate | cytoplasm | - | WP_013727685.1 or WP_013728364.1 or LBUC_RS04560 or LBUC_RS08160 | -
H2CO3D: Carboxylic Acid Dissociation | CO2 + H2O ⇌ H+ + Bicarbonate | cytoplasm | 4.2.1.1 | LBUC_RS02850 or WP_013727391.1 | -
HMR_9492: Peptidylproline Cis-Trans-Isomerase | Peptidylproline-(Omega=0) ⇌ Peptidylproline-(Omega=180) | cytoplasm | 5.2.1.8 | WP_041805668.1 | -
OHNADOR: alcohol:NAD+ oxidoreductase | 2-Hydroxymethylnaphthalene + NAD+ ⇌ 2-Naphthaldehyde + H+ + NADH | cytoplasm | - | WP_013726965.1 or LBUC_RS06205 or LBUC_RS11010 or LBUC_RS04265 or LBUC_RS09275 or WP_013729003.1 or WP_013728124.1 or LBUC_RS06865 | -
OHOR: alcohol:NAD+ oxidoreductase | 1-Hydroxymethylnaphthalene + NAD+ ⇌ 1-Naphthaldehyde + H+ + NADH | cytoplasm | - | LBUC_RS11010 or LBUC_RS06205 or WP_013729003.1 or LBUC_RS09275 or LBUC_RS06865 or WP_013728124.1 or LBUC_RS04265 or WP_013726965.1 | -
OPMEPH: Orthophosphoric-monoester phosphohydrolase (alkaline optimum) | H2O + Phosphate monoester ⇌ H+ + alcohol + phosphate | cytoplasm | - | WP_013728735.1 | -
POHNADOR: primary_alcohol:NAD+ oxidoreductase | Primary alcohol + NAD+ ⇌ Aldehyde + H+ + NADH | cytoplasm | - | WP_013726965.1 or LBUC_RS04265 or LBUC_RS09275 or WP_013729003.1 or LBUC_RS06865 or WP_013728124.1 or LBUC_RS06205 or LBUC_RS11010 | -
PPH: [Acetyl-CoA carboxylase] phosphate phosphohydrolase | [Acetyl-CoA carboxylase] phosphate + H2O ⇌ [Acetyl-CoA carboxylase] + H+ + phosphate | cytoplasm | - | WP_049775806.1 or WP_013727441.1 or WP_013728360.1 or WP_013728101.1 | -
SOHOR: Secondary_alcohol:NAD+ oxidoreductase | Secondary alcohol + NAD+ ⇌ H+ + Ketone + NADH | cytoplasm | - | LBUC_RS06205 or LBUC_RS11010 or LBUC_RS04265 or LBUC_RS06865 or WP_013729003.1 or LBUC_RS09275 or WP_013728124.1 or WP_013726965.1 | -
r0610: CTP:D-Tagatose 6-Phosphate 1-Phosphotransferase | D-tagatofuranose 6-phosphate(2-) + CTP ⇌ D-tagatofuranose 1,6-bisphosphate(4-) + CDP + H+ | cytoplasm | - | LBUC_RS09005 or LBUC_RS06535 | -
r0611: ITP:D-Tagatose 6-Phosphate 1-Phosphotransferase | D-tagatofuranose 6-phosphate(2-) + ITP(3-) ⇌ D-tagatofuranose 1,6-bisphosphate(4-) + H+ + IDP(3-) | cytoplasm | - | LBUC_RS06535 or LBUC_RS09005 | -